One subsystem of AGORA2 Enterococcus faecalis TX0312, a genome-scale metabolic model of Enterococcus faecalis TX0312, version 2.01: 18 reactions and 2 genes.

- L-alanyl-L-aspartate + H2O ⇌ L-alanine + L-aspartate in the cytosol. Hydrolysis of L-alanyl-L-aspartate (EC 3.4.11.23), encoded by HMPREF9508_RS03360 or HMPREF9508_RS15975. MetaNetX MNXR63966.
- L-alanyl-L-glutamine + H2O ⇌ L-alanine + L-glutamine in the cytosol. Hydrolysis of L-alanyl-L-glutamine (EC 3.4.11.23), encoded by HMPREF9508_RS03360 or HMPREF9508_RS15975. MetaNetX MNXR63967.
- L-alanyl-L-glutamate + H2O ⇌ L-alanine + L-glutamate in the cytosol. Hydrolysis of L-alanyl-L-glutamate (EC 3.4.11.23), encoded by HMPREF9508_RS03360 or HMPREF9508_RS15975. MetaNetX MNXR46338.
- L-alanylglycine + H2O ⇌ L-alanine + Glycine in the cytosol. Hydrolysis of L-alanylglycine (EC 3.4.11.23), encoded by HMPREF9508_RS03360 or HMPREF9508_RS15975. MetaNetX MNXR63968.
- L-alanyl-L-histidine + H2O ⇌ L-alanine + L-histidine in the cytosol. Hydrolysis of L-alanyl-L-histidine (EC 3.4.11.23), encoded by HMPREF9508_RS03360 or HMPREF9508_RS15975. MetaNetX MNXR63969.
- L-alanyl-L-leucine + H2O ⇌ L-alanine + L-leucine in the cytosol. Hydrolysis of L-alanyl-L-leucine (EC 3.4.11.23), encoded by HMPREF9508_RS03360 or HMPREF9508_RS15975. MetaNetX MNXR14387.
- L-alanyl-L-threonine + H2O ⇌ L-alanine + L-threonine in the cytosol. Hydrolysis of L-alanyl-L-threonine (EC 3.4.11.23), encoded by HMPREF9508_RS03360 or HMPREF9508_RS15975. MetaNetX MNXR80879.
- H2O + L-methionyl-L-alanine ⇌ L-alanine + L-methionine in the cytosol. Hydrolysis of L-methionyl-L-alanine (EC 3.4.11.23), encoded by HMPREF9508_RS03360 or HMPREF9508_RS15975. MetaNetX MNXR80876.
- Glycyl-L-methionine + H2O ⇌ Glycine + L-methionine in the cytosol. Hydrolysis of Glycyl-L-methionine (EC 3.4.11.23), encoded by HMPREF9508_RS03360 or HMPREF9508_RS15975. MetaNetX MNXR63965.
- Glycyl-L-asparagine + H2O ⇌ L-asparagine + Glycine in the cytosol. Hydrolysis of Glycyl-L-asparagine (EC 3.4.11.23), encoded by HMPREF9508_RS03360 or HMPREF9508_RS15975. MetaNetX MNXR63971.
- Glycyl-L-aspartate + H2O ⇌ L-aspartate + Glycine in the cytosol. Hydrolysis of Glycyl-L-aspartate (EC 3.4.11.23), encoded by HMPREF9508_RS03360 or HMPREF9508_RS15975. MetaNetX MNXR63975.
- Glycyl-L-glutamine + H2O ⇌ L-glutamine + Glycine in the cytosol. Hydrolysis of Glycyl-L-glutamine (EC 3.4.11.23), encoded by HMPREF9508_RS03360 or HMPREF9508_RS15975. MetaNetX MNXR63972.
- Glycyl-L-glutamate + H2O ⇌ L-glutamate + Glycine in the cytosol. Hydrolysis of Glycyl-L-glutamate (EC 3.4.11.23), encoded by HMPREF9508_RS03360 or HMPREF9508_RS15975. MetaNetX MNXR63973.
- Glycylleucine + H2O ⇌ Glycine + L-leucine in the cytosol. Hydrolysis of Glycylleucine (EC 3.4.11.2), encoded by HMPREF9508_RS03360 or HMPREF9508_RS15975. MetaNetX MNXR100349.
- Glycylphenylalanine + H2O ⇌ Glycine + L-phenylalanine in the cytosol. Hydrolysis of Glycylphenylalanine (EC 3.4.11.2), encoded by HMPREF9508_RS03360 or HMPREF9508_RS15975. MetaNetX MNXR100357.
- Glycylproline + H2O ⇌ Glycine + L-proline in the cytosol. Hydrolysis of Prolylglycine (EC 3.4.13.18), encoded by HMPREF9508_RS03360 or HMPREF9508_RS15975. MetaNetX MNXR100360.
- Glycyl-L-tyrosine + H2O ⇌ Glycine + L-tyrosine in the cytosol. Hydrolysis of Glycyl-L-tyrosine (EC 3.4.11.23), encoded by HMPREF9508_RS03360 or HMPREF9508_RS15975. MetaNetX MNXR29607.
- Gly-Cys + H2O → L-cysteine + Glycine in the cytosol. Gly-Cys aminopeptidase, encoded by HMPREF9508_RS03360 or HMPREF9508_RS15975. MetaNetX MNXR29604.

Subsystem: Peptide metabolism